A KEGG organism pathway
Organism: Pseudomonas sp. SD17-1 (Prokaryotes > Bacteria > other Gammaproteobacteria > Pseudomonas)
Projected from a reference pathway through KEGG orthologs, so not all of it need apply to this organism.
Only part of this genome's gene assignments is listed here.

Reactions
Enzyme N6-(dihydrolipoyl)lysine => Enzyme N6-(lipoyl)lysine. Enzyme N6-(dihydrolipoyl)lysine + NAD+ <=> Enzyme N6-(lipoyl)lysine + NADH + H+ (R07618, EC 1.8.1.4). Catalysed by dihydrolipoyl dehydrogenase: lpdA (N0B28_07725), lpdA (N0B28_08845), lpdA (N0B28_26120).
2-Methylbut-2-enoyl-CoA => (2S,3S)-3-Hydroxy-2-methylbutanoyl-CoA. (2S,3S)-3-Hydroxy-2-methylbutanoyl-CoA <=> 2-Methylbut-2-enoyl-CoA + H2O (R04204, EC 4.2.1.17). Catalysed by 3-hydroxyacyl-CoA dehydrogenase / enoyl-CoA hydratase / 3-hydroxybutyryl-CoA epimerase / enoyl-CoA isomerase: fadB (N0B28_17985).
(2S,3S)-3-Hydroxy-2-methylbutanoyl-CoA <=> 2-Methylacetoacetyl-CoA. (2S,3S)-3-Hydroxy-2-methylbutanoyl-CoA + NAD+ <=> 2-Methylacetoacetyl-CoA + NADH + H+ (R04203, EC 1.1.1.35). Catalysed by 3-hydroxyacyl-CoA dehydrogenase / enoyl-CoA hydratase / 3-hydroxybutyryl-CoA epimerase / enoyl-CoA isomerase: fadB.
2-Methylacetoacetyl-CoA => Propanoyl-CoA + Acetyl-CoA. Propanoyl-CoA + Acetyl-CoA <=> CoA + 2-Methylacetoacetyl-CoA (R00927, EC 2.3.1.16). Catalysed by acetyl-CoA acyltransferase: fadA (N0B28_17980).
Acetyl-CoA <=> Acetoacetyl-CoA. 2 Acetyl-CoA <=> CoA + Acetoacetyl-CoA (R00238, EC 2.3.1.16). Catalysed by acetyl-CoA acyltransferase: fadA.
2-Methylprop-2-enoyl-CoA => (S)-3-Hydroxyisobutyryl-CoA. 2-Methylprop-2-enoyl-CoA + H2O <=> (S)-3-Hydroxyisobutyryl-CoA (R04224, EC 4.2.1.17). Catalysed by 3-hydroxyacyl-CoA dehydrogenase / enoyl-CoA hydratase / 3-hydroxybutyryl-CoA epimerase / enoyl-CoA isomerase: fadB.
(S)-3-Hydroxyisobutyrate <=> (S)-Methylmalonate semialdehyde. (S)-3-Hydroxyisobutyrate + NAD+ <=> (S)-Methylmalonate semialdehyde + NADH + H+ (R05066, EC 1.1.1.31). Catalysed by 3-hydroxyisobutyrate dehydrogenase: mmsB (N0B28_03195).
3-Methylcrotonyl-CoA <=> 3-Hydroxyisovaleryl-CoA. 3-Hydroxyisovaleryl-CoA <=> 3-Methylcrotonyl-CoA + H2O (R04137, EC 4.2.1.17). Catalysed by 3-hydroxyacyl-CoA dehydrogenase / enoyl-CoA hydratase / 3-hydroxybutyryl-CoA epimerase / enoyl-CoA isomerase: fadB.
2-Methyl-3-oxopropanoate => Propanoyl-CoA. 2-Methyl-3-oxopropanoate + CoA + NAD+ <=> Propanoyl-CoA + CO2 + NADH + H+ (R00922, EC 1.2.1.27). Catalysed by malonate-semialdehyde dehydrogenase (acetylating) / methylmalonate-semialdehyde dehydrogenase: N0B28_03070.

This pathway is Valine, leucine and isoleucine degradation - Pseudomonas sp. SD17-1.
KEGG pathway psdd00280
Class: Metabolism > Amino acid metabolism

Modules complete in this genome
Leucine degradation, leucine => acetoacetate + acetyl-CoA (M00036)
